# Cardiolipin Biosynthesis CL(14:0/22:5(4Z,7Z,10Z,13Z,16Z)/22:5(4Z,7Z,10Z,13Z,16Z)/22:6(4Z,7Z,10Z,13Z,16Z,19Z)) (SMP0632977)

Organism: Rattus norvegicus
Category: Metabolite Pathway / Metabolic
Propagated by homology from SMP0202611

## Description
Cardiolipin (CL) is an important component of the inner mitochondrial membrane where it constitutes about 20% of the total lipid composition. It is essential for the optimal function of numerous enzymes that are involved in mitochondrial energy metabolism (Wikipedia). Cardiolipin biosynthesis occurs mainly in the mitochondria, but there also exists an alternative synthesis route for CDP-diacylglycerol that takes place in the endoplasmic reticulum. This second route may supplement this pathway. All membrane-localized enzymes are coloured dark green in the image. First, dihydroxyacetone phosphate (or glycerone phosphate) from glycolysis is used by the cytosolic enzyme glycerol-3-phosphate dehydrogenase [NAD(+)] to synthesize sn-glycerol 3-phosphate. Second, the mitochondrial outer membrane enzyme glycerol-3-phosphate acyltransferase esterifies an acyl-group to the sn-1 position of sn-glycerol 3-phosphate to form 1-acyl-sn-glycerol 3-phosphate (lysophosphatidic acid or LPA). Third, the enzyme 1-acyl-sn-glycerol-3-phosphate acyltransferase converts LPA into phosphatidic acid (PA or 1,2-diacyl-sn-glycerol 3-phosphate) by esterifying an acyl-group to the sn-2 position of the glycerol backbone. PA is then transferred to the inner mitochondrial membrane to continue cardiolipin synthesis. Fourth, magnesium-dependent phosphatidate cytidylyltransferase catalyzes the conversion of PA into CDP-diacylglycerol. Fifth, CDP-diacylglycerol--glycerol-3-phosphate 3-phosphatidyltransferase synthesizes phosphatidylglycerophosphate (PGP). Sixth, phosphatidylglycerophosphatase and protein-tyrosine phosphatase dephosphorylates PGP to form phosphatidylglycerol (PG). Last, cardiolipin synthase catalyzes the synthesis of cardiolipin by transferring a phosphatidyl group from a second CDP-diacylglycerol to PG. It requires a divalent metal cation cofactor.

## References
PMID 15057822